Pathway: Metabolic pathways - Synechococcus sp. PCC 6312 (part 5 of 6)
KEGG pathway syne01100
Organism: Synechococcus sp. PCC 6312 (Prokaryotes > Bacteria > Cyanobacteriota > Synechococcus)
The steps and any description are KEGG's general ones. This genome's genes are matched to them by orthology.

Further reactions
Reduced plastocyanin + Oxidized ferredoxin => Oxidized plastocyanin + Reduced ferredoxin. Reduced plastocyanin + Oxidized ferredoxin + hn <=> Oxidized plastocyanin + Reduced ferredoxin (R09542, EC 1.97.1.12). Catalysed by photosystem I P700 chlorophyll a apoprotein A1: Syn6312_2341; photosystem I P700 chlorophyll a apoprotein A2: Syn6312_2340; photosystem I iron-sulfur center: Syn6312_3105.
2-Oxoadipate <=> Glutaryl-CoA. 2-Oxoadipate + CoA + NAD+ <=> Glutaryl-CoA + CO2 + NADH + H+ (R01933, EC 1.2.1.-). Catalysed by dihydrolipoyl dehydrogenase: Syn6312_2283.
Malonyl-[acyl-carrier protein] + Hexadecanoyl-[acp] <=> 3-Oxostearoyl-[acp]. Hexadecanoyl-[acp] + Malonyl-[acyl-carrier protein] <=> 3-Oxostearoyl-[acp] + Acyl-carrier protein + CO2 (R07762, EC 2.3.1.179). Catalysed by 3-oxoacyl-[acyl-carrier-protein] synthase II: Syn6312_0795, Syn6312_1114.
3-Oxostearoyl-[acp] <=> (3R)-3-Hydroxyoctadecanoyl-[acyl-carrier protein]. 3-Oxostearoyl-[acp] + NADPH + H+ <=> (3R)-3-Hydroxyoctadecanoyl-[acyl-carrier protein] + NADP+ (R07763, EC 1.1.1.100). Catalysed by 3-oxoacyl-[acyl-carrier protein] reductase: Syn6312_3092, Syn6312_3669.
(3R)-3-Hydroxyoctadecanoyl-[acyl-carrier protein] <=> (2E)-Octadecenoyl-[acp]. (3R)-3-Hydroxyoctadecanoyl-[acyl-carrier protein] <=> (2E)-Octadecenoyl-[acp] + H2O (R07764, EC 2.3.1.-, 4.2.1.-). Catalysed by 3-hydroxyacyl-[acyl-carrier-protein] dehydratase: Syn6312_0376.
(2E)-Octadecenoyl-[acp] <=> Octadecanoyl-[acyl-carrier protein]. (2E)-Octadecenoyl-[acp] + NADH + H+ <=> Octadecanoyl-[acyl-carrier protein] + NAD+ (R07765, EC 1.3.1.9). Catalysed by enoyl-[acyl-carrier protein] reductase I: Syn6312_0505.
Octanoic acid <=> [Lipoyl-carrier protein E2]-N6-octanoyl-L-lysine. ATP + Octanoic acid + Lipoyl-carrier protein E2 <=> [Lipoyl-carrier protein E2]-N6-octanoyl-L-lysine + AMP + Diphosphate (R12429, EC 6.3.1.20). Catalysed by lipoate---protein ligase: Syn6312_1260.
Zeaxanthin <=> Adonixanthin. Zeaxanthin + 2 Reduced acceptor + 2 Oxygen <=> Adonixanthin + 2 Acceptor + 3 H2O (R07571, EC 1.14.99.64). Catalysed by beta-carotene/zeaxanthin 4-ketolase: Syn6312_1321.
Adonixanthin <=> Astaxanthin. Adonixanthin + 2 Reduced acceptor + 2 Oxygen <=> Astaxanthin + 2 Acceptor + 3 H2O (R07573, EC 1.14.99.64). Catalysed by beta-carotene/zeaxanthin 4-ketolase: Syn6312_1321.
CoA <=> Acyl-carrier protein. CoA + Apo-[acyl-carrier protein] <=> Adenosine 3',5'-bisphosphate + Acyl-carrier protein (R01625, EC 2.7.8.-). Catalysed by 4'-phosphopantetheinyl transferase: Syn6312_1070.
Episterol <=> 5,7,24(28)-Ergostatrienol. Episterol + 2 Ferrocytochrome b5 + Oxygen + 2 H+ <=> 5,7,24(28)-Ergostatrienol + 2 Ferricytochrome b5 + 2 H2O (R07505). Catalysed by Delta7-sterol 5-desaturase: Syn6312_1119.
3-Oxopropanoate <=> beta-Alanine. L-Alanine + 3-Oxopropanoate <=> Pyruvate + beta-Alanine (R00907, EC 2.6.1.18). Catalysed by beta-alanine--pyruvate transaminase: Syn6312_2677.
2,5-Dichloro-4-oxohex-2-enedioate <=> 2,5-Dichloro-carboxymethylenebut-2-en-4-olide. 2,5-Dichloro-carboxymethylenebut-2-en-4-olide + H2O <=> 2,5-Dichloro-4-oxohex-2-enedioate (R06835, EC 3.1.1.45). Catalysed by carboxymethylenebutenolidase: Syn6312_3667.
L-Glutamate <=> L-Glutamine. L-Glutamine + H2O <=> L-Glutamate + Ammonia (R00256, EC 3.5.1.2, 6.3.5.5). Catalysed by glutaminase: Syn6312_1525; carbamoyl-phosphate synthase large subunit: Syn6312_3010; carbamoyl-phosphate synthase small subunit: Syn6312_3446; phosphoribosylformylglycinamidine synthase subunit PurQ / glutaminase: Syn6312_0437.
L-Glutamate <=> D-Glutamate (R00260, EC 5.1.1.3). Catalysed by glutamate racemase: Syn6312_1486.
L-Glutamate <=> (S)-1-Pyrroline-5-carboxylate. (S)-1-Pyrroline-5-carboxylate + NAD+ + 2 H2O <=> L-Glutamate + NADH + H+ (R00707, EC 1.2.1.88). Catalysed by RHH-type transcriptional regulator, proline utilization regulon repressor / proline dehydrogenase / delta 1-pyrroline-5-carboxylate dehydrogenase: Syn6312_1647.
(4R)-4-Hydroxy-2-oxoglutarate <=> L-erythro-4-Hydroxyglutamate. L-erythro-4-Hydroxyglutamate + 2-Oxoglutarate <=> (4R)-4-Hydroxy-2-oxoglutarate + L-Glutamate (R05052, EC 2.6.1.1). Catalysed by aspartate aminotransferase: Syn6312_1480.
L-erythro-4-Hydroxyglutamate <=> L-1-Pyrroline-3-hydroxy-5-carboxylate. L-1-Pyrroline-3-hydroxy-5-carboxylate + NAD+ + 2 H2O <=> L-erythro-4-Hydroxyglutamate + NADH + H+ (R04444, EC 1.2.1.88). Catalysed by RHH-type transcriptional regulator, proline utilization regulon repressor / proline dehydrogenase / delta 1-pyrroline-5-carboxylate dehydrogenase: Syn6312_1647.
L-erythro-4-Hydroxyglutamate <=> L-1-Pyrroline-3-hydroxy-5-carboxylate. L-1-Pyrroline-3-hydroxy-5-carboxylate + NADP+ + 2 H2O <=> L-erythro-4-Hydroxyglutamate + NADPH + H+ (R04445, EC 1.2.1.88). Catalysed by RHH-type transcriptional regulator, proline utilization regulon repressor / proline dehydrogenase / delta 1-pyrroline-5-carboxylate dehydrogenase: Syn6312_1647.
L-erythro-4-Hydroxyglutamate <=> L-4-Hydroxyglutamate semialdehyde. L-erythro-4-Hydroxyglutamate + NADH + H+ <=> L-4-Hydroxyglutamate semialdehyde + NAD+ + H2O (R05051, EC 1.2.1.88). Catalysed by RHH-type transcriptional regulator, proline utilization regulon repressor / proline dehydrogenase / delta 1-pyrroline-5-carboxylate dehydrogenase: Syn6312_1647.
Glyoxylate <=> Glycolate. Glycolate + Acceptor <=> Glyoxylate + Reduced acceptor (R00476, EC 1.1.99.14). Catalysed by glycolate dehydrogenase FAD-linked subunit: Syn6312_0404; glycolate dehydrogenase FAD-binding subunit: Syn6312_3705; glycolate dehydrogenase iron-sulfur subunit: Syn6312_3706.
Acetate <=> Acetyl adenylate. ATP + Acetate <=> Diphosphate + Acetyl adenylate (R00316, EC 6.2.1.1). Catalysed by acetyl-CoA synthetase: Syn6312_2464.
Acetyl adenylate <=> Acetyl-CoA. Acetyl adenylate + CoA <=> AMP + Acetyl-CoA (R00236, EC 6.2.1.1). Catalysed by acetyl-CoA synthetase: Syn6312_2464.
Pyruvate <=> Acetyl-CoA. Pyruvate + CoA + NAD+ <=> Acetyl-CoA + CO2 + NADH + H+ (R00209, EC 1.2.1.104). Catalysed by pyruvate dehydrogenase E1 component subunit alpha: Syn6312_1467; pyruvate dehydrogenase E1 component subunit beta: Syn6312_0124; dihydrolipoyl dehydrogenase: Syn6312_2283; pyruvate dehydrogenase E2 component (dihydrolipoyllysine-residue acetyltransferase): Syn6312_2351.
Pyruvate <=> (R)-Lactate. (R)-Lactate + NAD+ <=> Pyruvate + NADH + H+ (R00704, EC 1.1.1.28). Catalysed by D-lactate dehydrogenase: Syn6312_2984.
L-Cysteate <=> 3-Sulfopyruvate. L-Cysteate + 2-Oxoglutarate <=> 3-Sulfopyruvate + L-Glutamate (R02433, EC 2.6.1.1). Catalysed by aspartate aminotransferase: Syn6312_1480.
D-Alanine <=> D-Alanyl-D-alanine. ATP + 2 D-Alanine <=> ADP + Orthophosphate + D-Alanyl-D-alanine (R01150, EC 6.3.2.4). Catalysed by D-alanine-D-alanine ligase: Syn6312_0036.
Pyruvate <=> Mercaptopyruvate. Mercaptopyruvate + Thioredoxin <=> Hydrogen sulfide + Pyruvate + Thioredoxin disulfide (R03105, EC 2.8.1.2). Catalysed by thiosulfate/3-mercaptopyruvate sulfurtransferase: Syn6312_2193, Syn6312_3362.
3-Sulfinylpyruvate <=> 3-Sulfino-L-alanine. 3-Sulfino-L-alanine + 2-Oxoglutarate <=> 3-Sulfinylpyruvate + L-Glutamate (R02619, EC 2.6.1.1). Catalysed by aspartate aminotransferase: Syn6312_1480.
L-Cysteine + [Enzyme]-cysteine <=> [Enzyme]-S-sulfanylcysteine. [Enzyme]-cysteine + L-Cysteine <=> [Enzyme]-S-sulfanylcysteine + L-Alanine (R07460, EC 2.8.1.7). Catalysed by cysteine desulfurase: Syn6312_1067, Syn6312_2950.
Mercaptopyruvate <=> L-Cysteine. L-Cysteine + 2-Oxoglutarate <=> Mercaptopyruvate + Glutamate (R00896, EC 2.6.1.1). Catalysed by aspartate aminotransferase: Syn6312_1480.
Phosphoenolpyruvate <=> Pyruvate. Nucleoside triphosphate + Pyruvate <=> NDP + Phosphoenolpyruvate (R02320, EC 2.7.1.40). Catalysed by pyruvate kinase: Syn6312_2113.
Oxaloacetate <=> L-Aspartate. L-Aspartate + H2O + Oxygen <=> Oxaloacetate + Ammonia + Hydrogen peroxide (R00357, EC 1.4.3.16). Catalysed by L-aspartate oxidase: Syn6312_0844.
2-Oxoglutarate <=> Succinyl-CoA. 2-Oxoglutarate + CoA + NAD+ <=> Succinyl-CoA + CO2 + NADH + H+ (R08549, EC 1.2.1.105). Catalysed by dihydrolipoyl dehydrogenase: Syn6312_2283.
D-Glutamate <=> D-Glutamine. D-Glutamine + H2O <=> D-Glutamate + Ammonia (R01579, EC 3.5.1.2). Catalysed by glutaminase: Syn6312_1525; phosphoribosylformylglycinamidine synthase subunit PurQ / glutaminase: Syn6312_0437.
trans,trans-Farnesyl diphosphate <=> Squalene. 2 trans,trans-Farnesyl diphosphate + NADPH + H+ <=> Squalene + 2 Diphosphate + NADP+ (R06223, EC 2.5.1.21). Catalysed by farnesyl-diphosphate farnesyltransferase: Syn6312_0495.
(S)-Methylmalonate semialdehyde <=> L-3-Aminoisobutanoate. L-Alanine + (S)-Methylmalonate semialdehyde <=> Pyruvate + L-3-Aminoisobutanoate (R04187, EC 2.6.1.18). Catalysed by beta-alanine--pyruvate transaminase: Syn6312_2677.
Phenylpyruvate <=> 2-Hydroxyphenylacetate. Phenylpyruvate + Oxygen <=> 2-Hydroxyphenylacetate + CO2 (R01372, EC 1.13.11.27). Catalysed by 4-hydroxyphenylpyruvate dioxygenase: Syn6312_3250.
Mandelonitrile <=> Prunasin. Prunasin + H2O <=> Mandelonitrile + D-Glucose (R02558, EC 3.2.1.21). Catalysed by beta-glucosidase: Syn6312_3679.
Prunasin <=> Amygdalin. Prunasin + D-Glucose <=> Amygdalin + H2O (R02985, EC 3.2.1.21). Catalysed by beta-glucosidase: Syn6312_3679.
Quercetin <=> Isoquercitrin. Isoquercitrin + H2O <=> Quercetin + beta-D-Glucose (R13065, EC 3.2.1.21). Catalysed by beta-glucosidase: Syn6312_3679.
D-Fructose 6-phosphate <=> D-Fructose 1,6-bisphosphate. Diphosphate + D-Fructose 6-phosphate <=> Orthophosphate + D-Fructose 1,6-bisphosphate (R00764, EC 2.7.1.90). Catalysed by ATP-dependent phosphofructokinase / diphosphate-dependent phosphofructokinase: Syn6312_0585.
D-Ribulose 5-phosphate <=> D-Ribulose. ATP + D-Ribulose <=> ADP + D-Ribulose 5-phosphate (R01526, EC 2.7.1.47). Catalysed by D-ribulokinase: Syn6312_2619.
GTP <=> Guanosine 3'-diphosphate 5'-triphosphate. ATP + GTP <=> AMP + Guanosine 3'-diphosphate 5'-triphosphate (R00429, EC 2.7.6.5). Catalysed by GTP diphosphokinase / guanosine-3',5'-bis(diphosphate) 3'-diphosphatase: Syn6312_3436.
Guanosine 3'-diphosphate 5'-triphosphate <=> Guanosine 3',5'-bis(diphosphate). Guanosine 3'-diphosphate 5'-triphosphate + H2O <=> Guanosine 3',5'-bis(diphosphate) + Orthophosphate (R03409, EC 3.6.1.11, 3.6.1.40). Catalysed by exopolyphosphatase / guanosine-5'-triphosphate,3'-diphosphate pyrophosphatase: Syn6312_1374.
Guanosine 3',5'-bis(diphosphate) <=> GDP. Guanosine 3',5'-bis(diphosphate) + H2O <=> GDP + Diphosphate (R00336, EC 3.1.7.2). Catalysed by GTP diphosphokinase / guanosine-3',5'-bis(diphosphate) 3'-diphosphatase: Syn6312_3436.
GDP <=> GTP. GTP + Pyruvate <=> GDP + Phosphoenolpyruvate (R00430, EC 2.7.1.40). Catalysed by pyruvate kinase: Syn6312_2113.
GTP <=> 3',5'-Cyclic GMP. GTP <=> 3',5'-Cyclic GMP + Diphosphate (R00434, EC 4.6.1.1). Catalysed by adenylate cyclase: Syn6312_0846, Syn6312_2575, Syn6312_2608, Syn6312_2651.
Xanthosine 5'-phosphate <=> Xanthosine. Xanthosine 5'-phosphate + H2O <=> Xanthosine + Orthophosphate (R02719, EC 3.1.3.5). Catalysed by 5'-nucleotidase: Syn6312_2353; 5'/3'-nucleotidase: Syn6312_0677; 5'-nucleotidase / UDP-sugar diphosphatase: Syn6312_1733.
Xanthosine <=> Xanthine. Xanthosine + Orthophosphate <=> Xanthine + alpha-D-Ribose 1-phosphate (R02297, EC 2.4.2.1). Catalysed by purine-nucleoside phosphorylase: Syn6312_1624.
GTP <=> dGTP. dGTP + Thioredoxin disulfide + H2O <=> GTP + Thioredoxin (R02020, EC 1.17.4.2). Catalysed by ribonucleotide reductase, class II: Syn6312_1041.
dGTP <=> dGMP. dGTP + H2O <=> dGMP + Diphosphate (R01855, EC 3.6.1.-). Catalysed by XTP/dITP diphosphohydrolase: Syn6312_0462.
Deoxyguanosine <=> dGMP. dGMP + H2O <=> Deoxyguanosine + Orthophosphate (R01968, EC 3.1.3.5). Catalysed by 5'-nucleotidase: Syn6312_2353; 5'/3'-nucleotidase: Syn6312_0677; 5'-nucleotidase / UDP-sugar diphosphatase: Syn6312_1733.
Deoxyguanosine <=> Guanine. Deoxyguanosine + Orthophosphate <=> Guanine + 2-Deoxy-D-ribose 1-phosphate (R01969, EC 2.4.2.1). Catalysed by purine-nucleoside phosphorylase: Syn6312_1624.
Tetrahydrofolate <=> 10-Formyltetrahydrofolate. 10-Formyltetrahydrofolate + H2O <=> Formate + Tetrahydrofolate (R00944, EC 3.5.1.10). Catalysed by formyltetrahydrofolate deformylase: Syn6312_1232.
Folinic acid <=> 5,10-Methenyltetrahydrofolate. ATP + Folinic acid + H+ <=> ADP + Orthophosphate + 5,10-Methenyltetrahydrofolate (R02301, EC 6.3.3.2). Catalysed by 5-formyltetrahydrofolate cyclo-ligase: Syn6312_2689.
Tetrahydrofolate <=> 10-Formyltetrahydrofolate. L-Methionyl-tRNA + 10-Formyltetrahydrofolate <=> Tetrahydrofolate + N-Formylmethionyl-tRNA (R03940, EC 2.1.2.9). Catalysed by methionyl-tRNA formyltransferase: Syn6312_3102.
Tetrahydrofolate <=> 5,10-Methenyltetrahydrofolate. 5'-Phosphoribosylglycinamide + 5,10-Methenyltetrahydrofolate + H2O <=> 5'-Phosphoribosyl-N-formylglycinamide + Tetrahydrofolate (R04326, EC 2.1.2.2). Catalysed by phosphoribosylglycinamide formyltransferase 1: Syn6312_0280.
L-Methionine <=> Methanethiol. O-Acetyl-L-homoserine + Methanethiol <=> L-Methionine + Acetate (R00651, EC 2.5.1.49). Catalysed by O-acetylhomoserine (thiol)-lyase: Syn6312_2186.
Thiosulfate <=> Sulfite. Thiosulfate + Cyanide ion <=> Sulfite + Thiocyanate (R01931, EC 2.8.1.1). Catalysed by thiosulfate/3-mercaptopyruvate sulfurtransferase: Syn6312_2193, Syn6312_3362.
Adenosine <=> Adenine. Adenosine + Orthophosphate <=> Adenine + alpha-D-Ribose 1-phosphate (R01561, EC 2.4.2.1). Catalysed by purine-nucleoside phosphorylase: Syn6312_1624; purine-nucleoside/S-methyl-5'-thioadenosine phosphorylase / adenosine deaminase: Syn6312_0623.
AMP <=> Adenine. AMP + Diphosphate <=> Adenine + 5-Phospho-alpha-D-ribose 1-diphosphate (R00190, EC 2.4.2.7). Catalysed by adenine phosphoribosyltransferase: Syn6312_1539.
ATP <=> 3',5'-Cyclic AMP. ATP <=> 3',5'-Cyclic AMP + Diphosphate (R00089, EC 4.6.1.1). Catalysed by adenylate cyclase: Syn6312_0846, Syn6312_2575, Syn6312_2608, Syn6312_2651.
3',5'-Cyclic AMP <=> AMP. 3',5'-Cyclic AMP + H2O <=> AMP (R00191, EC 3.1.4.53). Catalysed by 3',5'-cyclic-AMP phosphodiesterase: Syn6312_0382.
ATP <=> dATP. dATP + Thioredoxin disulfide + H2O <=> ATP + Thioredoxin (R02014, EC 1.17.4.2). Catalysed by ribonucleotide reductase, class II: Syn6312_1041.
dATP <=> dADP. dATP + Pyruvate <=> dADP + Phosphoenolpyruvate (R01138, EC 2.7.1.40). Catalysed by pyruvate kinase: Syn6312_2113.
dADP <=> dAMP. ATP + dAMP <=> ADP + dADP (R01547, EC 2.7.4.3). Catalysed by adenylate kinase: Syn6312_3173.
dAMP <=> Deoxyadenosine. dAMP + H2O <=> Deoxyadenosine + Orthophosphate (R02088, EC 3.1.3.5). Catalysed by 5'-nucleotidase: Syn6312_2353; 5'/3'-nucleotidase: Syn6312_0677; 5'-nucleotidase / UDP-sugar diphosphatase: Syn6312_1733.
Deoxyadenosine <=> Deoxyinosine. Deoxyadenosine + H2O <=> Deoxyinosine + Ammonia (R02556, EC 3.5.4.4). Catalysed by adenosine deaminase: Syn6312_2975.
Deoxyadenosine <=> Adenine. Deoxyadenosine + Orthophosphate <=> Adenine + 2-Deoxy-D-ribose 1-phosphate (R02557, EC 2.4.2.1). Catalysed by purine-nucleoside phosphorylase: Syn6312_1624.
Cob(I)yrinate a,c diamide <=> Adenosyl cobyrinate a,c diamide. Cob(I)yrinate a,c diamide + ATP <=> Adenosyl cobyrinate a,c diamide + Triphosphate (R05220, EC 2.5.1.17). Catalysed by cob(I)alamin adenosyltransferase: Syn6312_0626; cob(I)alamin adenosyltransferase: Syn6312_1402, Syn6312_1839.
Phytyl diphosphate <=> Geranylgeranyl diphosphate. Geranylgeranyl diphosphate + 3 H+ + 3 NADPH <=> Phytyl diphosphate + 3 NADP+ (R02063, EC 1.3.1.83). Catalysed by geranylgeranyl diphosphate/geranylgeranyl-bacteriochlorophyllide a reductase: Syn6312_1774.
1-(5'-Phosphoribosyl)-5-amino-4-imidazolecarboxamide <=> 5-Amino-4-imidazolecarboxyamide. 1-(5'-Phosphoribosyl)-5-amino-4-imidazolecarboxamide + Diphosphate <=> 5-Amino-4-imidazolecarboxyamide + 5-Phospho-alpha-D-ribose 1-diphosphate (R04378, EC 2.4.2.7). Catalysed by adenine phosphoribosyltransferase: Syn6312_1539.
Hypoxanthine <=> Deoxyinosine. Deoxyinosine + Orthophosphate <=> Hypoxanthine + 2-Deoxy-D-ribose 1-phosphate (R02748, EC 2.4.2.1). Catalysed by purine-nucleoside phosphorylase: Syn6312_1624.
Dimethylallyl diphosphate <=> tRNA containing 6-isopentenyladenosine. Dimethylallyl diphosphate + tRNA adenine <=> Diphosphate + tRNA containing 6-isopentenyladenosine (R01122, EC 2.5.1.75). Catalysed by tRNA dimethylallyltransferase: Syn6312_0168.
3-Methyl-2-oxobutanoic acid <=> L-Valine. L-Valine + Pyruvate <=> 3-Methyl-2-oxobutanoic acid + L-Alanine (R01215, EC 2.6.1.66). Catalysed by valine--pyruvate aminotransferase: Syn6312_1958.
D-Fructose <=> D-Fructose 6-phosphate. ATP + D-Fructose <=> ADP + D-Fructose 6-phosphate (R00760, EC 2.7.1.4). Catalysed by fructokinase: Syn6312_0619, Syn6312_2814.
D-Fructose 1-phosphate <=> Glycerone phosphate. D-Fructose 1-phosphate <=> Glycerone phosphate + D-Glyceraldehyde (R02568, EC 4.1.2.13). Catalysed by fructose-bisphosphate aldolase, class II: Syn6312_0605.
beta-D-Glucose <=> beta-D-Glucose 6-phosphate. ATP + beta-D-Glucose <=> ADP + beta-D-Glucose 6-phosphate (R01600, EC 2.7.1.2). Catalysed by glucokinase: Syn6312_3318.
CTP <=> CMP. CTP + H2O <=> CMP + Diphosphate (R00515, EC 3.6.1.-). Catalysed by nucleoside triphosphate pyrophosphatase: Syn6312_0666.
CMP <=> Cytidine. CMP + H2O <=> Cytidine + Orthophosphate (R00511, EC 3.1.3.5). Catalysed by 5'-nucleotidase: Syn6312_2353; 5'/3'-nucleotidase: Syn6312_0677; 5'-nucleotidase / UDP-sugar diphosphatase: Syn6312_1733.
Uracil <=> Cytosine. Cytosine + H2O <=> Uracil + Ammonia (R00974, EC 3.5.4.1). Catalysed by cytosine/creatinine deaminase: Syn6312_0949.
CDP <=> CMP. ATP + CMP <=> ADP + CDP (R00512, EC 2.7.4.25). Catalysed by pantoate ligase / CMP/dCMP kinase: Syn6312_1635.
CTP <=> dCTP. dCTP + Thioredoxin disulfide + H2O <=> CTP + Thioredoxin (R02022, EC 1.17.4.2). Catalysed by ribonucleotide reductase, class II: Syn6312_1041.
dCTP <=> dUTP. dCTP + H2O <=> dUTP + Ammonia (R02325, EC 3.5.4.13). Catalysed by dCTP deaminase: Syn6312_0809, Syn6312_2673.
dUTP <=> UTP. dUTP + Thioredoxin disulfide + H2O <=> UTP + Thioredoxin (R02023, EC 1.17.4.2). Catalysed by ribonucleotide reductase, class II: Syn6312_1041.
dUDP <=> dUMP. ATP + dUMP <=> ADP + dUDP (R02098, EC 2.7.4.9). Catalysed by dTMP kinase: Syn6312_2402.
Cadaverine <=> 5-Aminopentanal. Cadaverine + H2O + Oxygen <=> 5-Aminopentanal + Ammonia + Hydrogen peroxide (R06740, EC 1.4.3.21). Catalysed by primary-amine oxidase: Syn6312_1679.
L-Serine <=> 5,10-Methylenetetrahydromethanopterin. L-Serine + 5,6,7,8-Tetrahydromethanopterin <=> 5,10-Methylenetetrahydromethanopterin + Glycine + H2O (R09099, EC 2.1.2.1). Catalysed by glycine hydroxymethyltransferase: Syn6312_3257.
Uroporphyrinogen I <=> Coproporphyrinogen I. Uroporphyrinogen I <=> Coproporphyrinogen I + 4 CO2 (R04972, EC 4.1.1.37). Catalysed by uroporphyrinogen decarboxylase: Syn6312_2137.
Protoporphyrin <=> Magnesium protoporphyrin. ATP + Protoporphyrin + Magnesium cation + H2O <=> ADP + Orthophosphate + Magnesium protoporphyrin + 2 H+ (R03877, EC 6.6.1.1). Catalysed by magnesium chelatase subunit H: Syn6312_2960; magnesium chelatase subunit D: Syn6312_1462; magnesium chelatase subunit I: Syn6312_0775.
Magnesium protoporphyrin <=> Magnesium protoporphyrin monomethyl ester. S-Adenosyl-L-methionine + Magnesium protoporphyrin <=> S-Adenosyl-L-homocysteine + Magnesium protoporphyrin monomethyl ester (R04237, EC 2.1.1.11). Catalysed by magnesium-protoporphyrin O-methyltransferase: Syn6312_3139.
Links NADPH + Magnesium protoporphyrin monomethyl ester and NADP+ + Divinylprotochlorophyllide. Magnesium protoporphyrin monomethyl ester + 3 NADPH + 3 H+ + 3 Oxygen <=> Divinylprotochlorophyllide + 3 NADP+ + 5 H2O (R10068, EC 1.14.13.81). Catalysed by magnesium-protoporphyrin IX monomethyl ester (oxidative) cyclase: Syn6312_2481.
Protochlorophyllide <=> Chlorophyllide. Chlorophyllide + NADP+ <=> Protochlorophyllide + NADPH + H+ (R03845, EC 1.3.1.33). Catalysed by protochlorophyllide reductase: Syn6312_0658.
Chlorophyllide <=> Chlorophyll a. Chlorophyllide + Phytyl diphosphate <=> Chlorophyll a + Diphosphate (R06284, EC 2.5.1.62). Catalysed by chlorophyll/bacteriochlorophyll a synthase: Syn6312_3275.
Protochlorophyllide <=> Chlorophyllide. Chlorophyllide + Oxidized ferredoxin + 2 ADP + 2 Orthophosphate <=> Protochlorophyllide + Reduced ferredoxin + 2 ATP + 2 H2O (R06282, EC 1.3.7.7). Catalysed by light-independent protochlorophyllide reductase subunit L: Syn6312_1205; light-independent protochlorophyllide reductase subunit N: Syn6312_1207; light-independent protochlorophyllide reductase subunit B: Syn6312_1582.
Divinylprotochlorophyllide <=> Protochlorophyllide. Protochlorophyllide + 2 Oxidized ferredoxin <=> Divinylprotochlorophyllide + 2 Reduced ferredoxin + 2 H+ (R11519, EC 1.3.7.13). Catalysed by 3,8-divinyl protochlorophyllide a 8-vinyl-reductase (ferredoxin): Syn6312_0084.
Heme <=> Heme O. Heme + H2O + trans,trans-Farnesyl diphosphate <=> Heme O + Diphosphate (R07411, EC 2.5.1.141). Catalysed by heme o synthase: Syn6312_0538.
Heme O <=> Heme A. Heme O + H2O + 2 Acceptor <=> Heme A + 2 Reduced acceptor (R07412, EC 1.17.99.9). Catalysed by heme a synthase: Syn6312_0539.
Heme <=> Biliverdin. Heme + 6 Reduced ferredoxin + 3 Oxygen + 6 H+ <=> Biliverdin + Fe2+ + CO + 6 Oxidized ferredoxin + 3 H2O (R11579, EC 1.14.15.20). Catalysed by heme oxygenase (biliverdin-producing, ferredoxin): Syn6312_2023.
L-Proline <=> Hydroxyproline. L-Proline + 2-Oxoglutarate + Oxygen <=> Hydroxyproline + Succinate + CO2 (R01252, EC 1.14.11.2). Catalysed by prolyl 4-hydroxylase: Syn6312_1991.
Hydroxyproline <=> L-1-Pyrroline-3-hydroxy-5-carboxylate. Hydroxyproline + NAD+ <=> L-1-Pyrroline-3-hydroxy-5-carboxylate + NADH + H+ (R03291, EC 1.5.1.2). Catalysed by pyrroline-5-carboxylate reductase: Syn6312_2490.
Hydroxyproline <=> L-1-Pyrroline-3-hydroxy-5-carboxylate. Hydroxyproline + NADP+ <=> L-1-Pyrroline-3-hydroxy-5-carboxylate + NADPH + H+ (R03293, EC 1.5.1.2). Catalysed by pyrroline-5-carboxylate reductase: Syn6312_2490.
alpha-D-Ribose 1-phosphate <=> D-Ribose 5-phosphate (R01057, EC 5.4.2.2). Catalysed by phosphoglucomutase: Syn6312_2236.
UMP <=> UTP. UTP + H2O <=> UMP + Diphosphate (R00662, EC 3.6.1.-). Catalysed by nucleoside triphosphate pyrophosphatase: Syn6312_0666.
UMP <=> Uridine. UMP + H2O <=> Uridine + Orthophosphate (R00963, EC 3.1.3.5). Catalysed by 5'-nucleotidase: Syn6312_2353; 5'/3'-nucleotidase: Syn6312_0677; 5'-nucleotidase / UDP-sugar diphosphatase: Syn6312_1733.
UMP <=> Uracil. UMP + Diphosphate <=> Uracil + 5-Phospho-alpha-D-ribose 1-diphosphate (R00966, EC 2.4.2.9). Catalysed by uracil phosphoribosyltransferase: Syn6312_0031; pyrimidine operon attenuation protein / uracil phosphoribosyltransferase: Syn6312_3093.
Thiamin diphosphate <=> Thiamin monophosphate. Thiamin diphosphate + H2O <=> Thiamin monophosphate + Orthophosphate (R00615, EC 3.6.1.-). Catalysed by ribosome biogenesis GTPase / thiamine phosphate phosphatase: Syn6312_0557.
Thiamin diphosphate <=> Thiamin triphosphate. Thiamin diphosphate + ADP <=> Thiamin triphosphate + AMP (R11319, EC 2.7.4.3). Catalysed by adenylate kinase: Syn6312_3173.
Inositol 1-phosphate <=> myo-Inositol. Inositol 1-phosphate + H2O <=> myo-Inositol + Orthophosphate (R01185, EC 3.1.3.25). Catalysed by myo-inositol-1(or 4)-monophosphatase: Syn6312_1224, Syn6312_1892.
Triacylated phosphatidyl-myo-inositol monomannoside <=> Triacylated phosphatidyl-myo-inositol dimannoside. GDP-D-mannose + Triacylated phosphatidyl-myo-inositol monomannoside <=> GDP + Triacylated phosphatidyl-myo-inositol dimannoside (R12041, EC 2.4.1.346). Catalysed by phosphatidyl-myo-inositol dimannoside synthase: Syn6312_2319.
Phosphatidyl-myo-inositol monomannoside <=> Phosphatidyl-myo-inositol dimannoside. GDP-D-mannose + Phosphatidyl-myo-inositol monomannoside <=> GDP + Phosphatidyl-myo-inositol dimannoside (R12040, EC 2.4.1.346). Catalysed by phosphatidyl-myo-inositol dimannoside synthase: Syn6312_2319.
Menaquinone <=> Menaquinol. Menaquinone + H+ + NADH <=> Menaquinol + NAD+ (R02964, EC 1.6.5.2). Catalysed by NAD(P)H dehydrogenase (quinone): Syn6312_1545.
2-Polyprenyl-6-methoxyphenol <=> 2-Polyprenyl-6-methoxy-1,4-benzoquinone. 2-Polyprenyl-6-methoxyphenol + Oxygen <=> 2-Polyprenyl-6-methoxy-1,4-benzoquinone + H2O (R08773, EC 1.14.13.-). Catalysed by 2-octaprenyl-6-methoxyphenol hydroxylase: Syn6312_0127.
Links Ubiquinol and Ubiquinone. 2 Ubiquinol + Oxygen + 4 H+ <=> 2 Ubiquinone + 2 H2O + 4 H+ (R11325, EC 7.1.1.7). Catalysed by cytochrome bd ubiquinol oxidase subunit I: Syn6312_1302; cytochrome bd ubiquinol oxidase subunit II: Syn6312_1301.
L-Aspartate 4-semialdehyde <=> L-Homocysteine. Hydrogen sulfide + L-Aspartate 4-semialdehyde + 2 Reduced ferredoxin + 2 H+ <=> L-Homocysteine + H2O + 2 Oxidized ferredoxin (R12505, EC 2.8.1.16). Catalysed by L-aspartate semialdehyde sulfurtransferase: Syn6312_3160; L-aspartate semialdehyde sulfurtransferase ferredoxin: Syn6312_3538.
meso-2,6-Diaminoheptanedioate <=> UDP-N-acetylmuramoyl-L-alanyl-gamma-D-glutamyl-meso-2,6-diaminopimelate. ATP + UDP-N-acetylmuramoyl-L-alanyl-D-glutamate + meso-2,6-Diaminoheptanedioate <=> ADP + Orthophosphate + UDP-N-acetylmuramoyl-L-alanyl-gamma-D-glutamyl-meso-2,6-diaminopimelate (R02788, EC 6.3.2.13). Catalysed by UDP-N-acetylmuramoyl-L-alanyl-D-glutamate--2,6-diaminopimelate ligase: Syn6312_3525.
UDP-N-acetylmuramoyl-L-alanyl-gamma-D-glutamyl-meso-2,6-diaminopimelate <=> UDP-N-acetylmuramoyl-L-alanyl-D-glutamyl-6-carboxy-L-lysyl-D-alanyl-D-alanine. ATP + UDP-N-acetylmuramoyl-L-alanyl-gamma-D-glutamyl-meso-2,6-diaminopimelate + D-Alanyl-D-alanine <=> ADP + Orthophosphate + UDP-N-acetylmuramoyl-L-alanyl-D-glutamyl-6-carboxy-L-lysyl-D-alanyl-D-alanine (R04617, EC 6.3.2.10). Catalysed by UDP-N-acetylmuramoyl-tripeptide--D-alanyl-D-alanine ligase: Syn6312_1333.
UDP-N-acetylmuramoyl-L-alanyl-D-glutamyl-6-carboxy-L-lysyl-D-alanyl-D-alanine <=> Undecaprenyl-diphospho-N-acetylmuramoyl-L-alanyl-D-glutamyl-meso-2,6-diaminopimeloyl-D-alanyl-D-alanine. UDP-N-acetylmuramoyl-L-alanyl-D-glutamyl-6-carboxy-L-lysyl-D-alanyl-D-alanine + di-trans,poly-cis-Undecaprenyl phosphate <=> UMP + Undecaprenyl-diphospho-N-acetylmuramoyl-L-alanyl-D-glutamyl-meso-2,6-diaminopimeloyl-D-alanyl-D-alanine (R05630, EC 2.7.8.13). Catalysed by phospho-N-acetylmuramoyl-pentapeptide-transferase: Syn6312_3439.
Undecaprenyl-diphospho-N-acetylmuramoyl-L-alanyl-D-glutamyl-meso-2,6-diaminopimeloyl-D-alanyl-D-alanine <=> Undecaprenyl-diphospho-N-acetylmuramoyl-(N-acetylglucosamine)-L-alanyl-D-glutamyl-meso-2,6-diaminopimeloyl-D-alanyl-D-alanine. Undecaprenyl-diphospho-N-acetylmuramoyl-L-alanyl-D-glutamyl-meso-2,6-diaminopimeloyl-D-alanyl-D-alanine + UDP-N-acetyl-alpha-D-glucosamine <=> Undecaprenyl-diphospho-N-acetylmuramoyl-(N-acetylglucosamine)-L-alanyl-D-glutamyl-meso-2,6-diaminopimeloyl-D-alanyl-D-alanine + UDP (R05032, EC 2.4.1.227). Catalysed by UDP-N-acetylglucosamine--N-acetylmuramyl-(pentapeptide) pyrophosphoryl-undecaprenol N-acetylglucosamine transferase: Syn6312_2204.
Cellobiose <=> D-Glucose. Cellobiose + H2O <=> 2 D-Glucose (R00306, EC 3.2.1.21). Catalysed by beta-glucosidase: Syn6312_3679.
Cellulose <=> Cellodextrin. Cellulose + H2O <=> Cellulose + Cellodextrin (R11307, EC 3.2.1.4). Catalysed by endoglucanase: Syn6312_0711, Syn6312_2251.
Cellodextrin <=> Cellobiose. Cellodextrin + (n-2) H2O <=> (n-2) D-Glucose + Cellobiose (R02887, EC 3.2.1.21). Catalysed by beta-glucosidase: Syn6312_3679.
Cellodextrin <=> Cellobiose (R11308, EC 3.2.1.4). Catalysed by endoglucanase: Syn6312_0711, Syn6312_2251.
beta-D-Glucoside <=> D-Glucose. beta-D-Glucoside + H2O <=> D-Glucose + ROH (R03527, EC 3.2.1.21). Catalysed by beta-glucosidase: Syn6312_3679.
3-Hydroxyanthranilate <=> Cinnavalininate. 2 3-Hydroxyanthranilate + 4 Oxygen <=> Cinnavalininate + 2 Superoxide + 2 Hydrogen peroxide + 2 H+ (R02670, EC 1.11.1.6). Catalysed by catalase: Syn6312_2098, Syn6312_2592.
Nicotinate D-ribonucleotide <=> Nicotinate D-ribonucleoside. Nicotinate D-ribonucleotide + H2O <=> Nicotinate D-ribonucleoside + Orthophosphate (R03346, EC 3.1.3.5). Catalysed by 5'-nucleotidase: Syn6312_2353; 5'/3'-nucleotidase: Syn6312_0677; 5'-nucleotidase / UDP-sugar diphosphatase: Syn6312_1733.
Nicotinate D-ribonucleoside <=> Nicotinate. Nicotinate D-ribonucleoside + Orthophosphate <=> Nicotinate + alpha-D-Ribose 1-phosphate + H+ (R02295, EC 2.4.2.1). Catalysed by purine-nucleoside phosphorylase: Syn6312_1624.
NAD+ <=> NADP+. ATP + NAD+ <=> ADP + NADP+ (R00104, EC 2.7.1.23). Catalysed by NAD+ kinase: Syn6312_0762, Syn6312_2448.
NAD+ <=> NADP+. NADPH + NAD+ + H+ <=> NADP+ + NADH + H+ (R13176, EC 7.1.1.1). Catalysed by proton-translocating NAD(P)+ transhydrogenase subunit alpha: Syn6312_3492, Syn6312_3493; proton-translocating NAD(P)+ transhydrogenase subunit beta: Syn6312_3494.
dGDP <=> dGTP. dGTP + Pyruvate <=> dGDP + Phosphoenolpyruvate (R01858, EC 2.7.1.40). Catalysed by pyruvate kinase: Syn6312_2113.
dGDP <=> dGMP. ATP + dGMP <=> ADP + dGDP (R02090, EC 2.7.4.8). Catalysed by guanylate kinase: Syn6312_0787.
dCDP <=> dCMP. ATP + dCMP <=> ADP + dCDP (R01665, EC 2.7.4.25). Catalysed by pantoate ligase / CMP/dCMP kinase: Syn6312_1635.
L-Alanine <=> Pyruvate. L-Alanine + NAD+ + H2O <=> Pyruvate + Ammonia + NADH + H+ (R00396, EC 1.4.1.1). Catalysed by alanine dehydrogenase: Syn6312_2411.
L-Alanine <=> D-Alanine (R00401, EC 5.1.1.1). Catalysed by alanine racemase: Syn6312_3213.
Formate <=> Oxalate. Oxalate <=> Formate + CO2 (R00522, EC 4.1.1.2). Catalysed by oxalate decarboxylase: Syn6312_3194.
Indole <=> L-Tryptophan. L-Serine + Indole <=> L-Tryptophan + H2O (R00674, EC 4.2.1.20). Catalysed by tryptophan synthase alpha chain: Syn6312_1732; tryptophan synthase beta chain: Syn6312_0596.
Pyridoxal phosphate <=> Pyridoxamine phosphate. Pyridoxamine phosphate + H2O + Oxygen <=> Pyridoxal phosphate + Ammonia + Hydrogen peroxide (R00277, EC 1.4.3.5). Catalysed by pyridoxamine 5'-phosphate oxidase: Syn6312_3204.
O-Phospho-L-serine <=> L-Cysteine. O-Phospho-L-serine + Hydrogen sulfide <=> L-Cysteine + Orthophosphate (R07274, EC 2.5.1.47). Catalysed by cysteine synthase: Syn6312_0339, Syn6312_2264, Syn6312_2635.
